455432.5 (emmamglass/ProbioticsAndWomensHealth): Carbon fixation in photosynthetic organisms
Organism: Nocardia terpenica
5 reactions and 10 genes.
The model file names no subsystems; reactions are grouped by the subsystem or pathway that their identifiers have in BiGG, VMH, KEGG or MetaCyc, so a group may be only a fragment of its pathway.
The model names genes by KEGG entries, such as ntp:CRH09_18010. These are probably homologs, not this organism's own genes.

reaction | equation | compartment | EC | gene rule | PMID
rxn38263_c: 5-phosphoribulose kinase | ATP + D-Ribulose5-phosphate <=> D-Ribulose 1,5-bisphosphate + ADP + H+ | cytosol | 2.7.1.19 | ntp:CRH09_18010 | -
rxn38286_c: 3-phospho-D-glycerate carboxy-lyase (dimerizing) | H2O + CO2 + D-Ribulose 1,5-bisphosphate <=> 2 H+ + 2 3-Phosphoglycerate | cytosol | 4.1.1.39 | ntp:CRH09_17990 or ntp:CRH09_17995 | -
rxn31366_c: Transketolase, Putative | D-fructose-6-phosphate + Glyceraldehyde3-phosphate <=> D-Xylulose5-phosphate + D-Erythrose4-phosphate | cytosol | 2.2.1.1 | apv:Apar_0129 or ntp:CRH09_22125 or rfa:A3L23_04943 | -
rxn31868_c: Sedoheptulose 1,7-Bisphosphate D-Glyceraldehyde-3-Phosphate-Lyase | Glycerone-phosphate + D-Erythrose4-phosphate <=> Sedoheptulose 1,7-bisphosphate | cytosol | 4.1.2.-, 4.1.2.13 | rrd:RradSPS_3024 or ntp:CRH09_37320 or ntp:CRH09_37920 | -
rxn15060_c: D-fructose-6-phosphate D-erythrose-4-phosphate-lyase (adding phosphate, acetyl-phosphate-forming) | 6-O-phosphonato-beta-D-fructofuranose + Phosphate => H2O + Acetylphosphate + D-Erythrose4-phosphate | cytosol | 4.1.2.22 | ntp:CRH09_27405 | -

Genes: ntp:CRH09_18010, rrd:RradSPS_3024, ntp:CRH09_37320, ntp:CRH09_37920, apv:Apar_0129, ntp:CRH09_22125, rfa:A3L23_04943, ntp:CRH09_17990, ntp:CRH09_17995, ntp:CRH09_27405